One subsystem of SRR9219862.asm1 (Gibbons-Lab/2021_microbiome_course_data), a genome-scale metabolic model of an organism or community that the file does not name: 4 reactions and 3 genes.
The model file names no subsystems; reactions are grouped by the subsystem or pathway that their identifiers have in BiGG, VMH, KEGG or MetaCyc, so a group may be only a fragment of its pathway.

- D-Galactose 6-phosphate <-> D-Tagatose 6-phosphate in the cytosol. Galactose-6-phosphate isomerase, encoded by k141_330_108. MetaNetX MNXR99928.
- CTP + D-Tagatose 6-phosphate -> CDP + H+ + D-Tagatose 1,6-biphosphate in the cytosol. CT6PT, encoded by k141_376_13.
- D-Tagatose 6-phosphate + UTP -> H+ + D-Tagatose 1,6-biphosphate + UDP in the cytosol. UT6PT, encoded by k141_376_13.
- Alpha-D-Galactose 1-phosphate + H+ + UTP <-> Diphosphate + UDPgalactose in the cytosol. Galactose 1 phosphate uridylyltransferase (EC 2.7.7.10, 2.7.7.64), encoded by k141_903_163. Rhea 14209, 14210; KEGG R00502; MetaNetX MNXR100014.

Subsystem: Galactose metabolism